One subsystem of SRR9220458.asm1 (Gibbons-Lab/2021_microbiome_course_data), a genome-scale metabolic model of an organism or community that the file does not name: 18 reactions and 27 genes.
The model file names no subsystems; reactions are grouped by the subsystem or pathway that their identifiers have in BiGG, VMH, KEGG or MetaCyc, so a group may be only a fragment of its pathway.

- Acetate + ATP <=> Acetyl phosphate + ADP in the cytosol. Acetate kinase (EC 2.7.2.1, 2.7.2.15), encoded by k141_178_10.
- Acetyl-CoA + Phosphate <=> Acetyl phosphate + CoA in the cytosol. Phosphotransacetylase (EC 2.3.1.8), encoded by k141_178_9 or k141_421_7.
- L-Lactaldehyde + NAD+ <=> H+ + Methylglyoxal + NADH in the cytosol. Alcohol dehydrogenase (L-lactaldehyde) (EC 1.1.1.21, 1.1.1.6, 1.1.1.78), encoded by k141_279_6.
- Reduced glutathione + H+ + Methylglyoxal => S-lactoyl-glutathione in the cytosol. MLG, encoded by k141_204_11.
- H2O + S-lactoyl-glutathione => Reduced glutathione + 2 H+ + D-Lactate in the cytosol. SLGH, encoded by k141_413_29.
- D-Lactate + NAD+ <=> H+ + NADH + Pyruvate in the cytosol. D-lactate dehydrogenase (EC 1.1.1.28), encoded by k141_565_22.
- D-3-Amino-isobutanoate + Pyruvate <=> 2-Methyl-3-oxopropanoate + L-Alanine in the cytosol. D3AIBT, no gene assigned.
- CoA + Pyruvate => Acetyl-CoA + Formate in the cytosol. Pyruvate formate lyase (EC 2.3.1.54), encoded by k141_244_8 or k141_444_9 or (k141_244_8 and k141_244_9) or (k141_244_9 and k141_444_9) or (k141_444_10 and k141_444_9) or (k141_244_8 and k141_244_9 and k141_444_9).
- Acetaldehyde + CoA + NAD+ <=> Acetyl-CoA + H+ + NADH in the cytosol. Acetaldehyde dehydrogenase (acetylating) (EC 1.2.1.10), encoded by k141_107_66 or k141_226_5 or k141_444_12.
- CoA + Flavodoxin (oxidized) - obsolete + H+ + Pyruvate => Acetyl-CoA + CO2 + Flavodoxin (reduced) - obsolete in the cytosol. Pyruvate flavodoxin oxidoreductase (EC 1.2.7.-, 1.2.7.1), encoded by k141_159_19.
- L-Lactate <=> D-Lactate in the cytosol. Lactate racemase (EC 5.1.2.1), encoded by k141_347_21.
- H2O + Methylglyoxal + NAD+ => 2 H+ + NADH + Pyruvate in the cytosol. PANO, encoded by k141_64_42.
- Acetol cytosol + H+ + NADPH => (S)-Propane-1,2-diol + NADP+ in the cytosol. Aldose reductase (acetol), encoded by k141_444_23 or k141_567_66.
- ATP [cytosol] + H2O [cytosol] + Sodium [cytosol] => ADP [cytosol] + H+ [cytosol] + Sodium [extracellular space] + Phosphate [cytosol]. Sodium transport out via ABC system (EC 3.6.3.15, 3.6.3.7), encoded by k141_107_29 or (k141_628_10 and k141_628_11).
- H+ + Oxaloacetate => CO2 + Pyruvate in the cytosol. Oxaloacetate decarboxylase (EC 1.1.1.38, 1.1.1.40, 4.1.1.3), encoded by k141_421_7 or (k141_565_66 and k141_565_67).
- H+ [cytosol] + 2 Sodium [cytosol] + Oxaloacetate [cytosol] => CO2 [cytosol] + 2 Sodium [periplasm] + Pyruvate [cytosol]. Oxaloacetate decarboxylase sodium pump, encoded by k141_565_66 and k141_565_67.
- Acetaldehyde + H+ + NADH <=> Ethanol + NAD+ in the cytosol. Alcohol dehydrogenase  reverse rxn  acetaldehyde   ethanol (EC 1.1.1.1, 1.1.1.71), encoded by k141_279_6 or k141_444_13 or k141_64_43.
- Ethanol + NAD+ <=> Acetaldehyde + H+ + NADH in the cytosol. Alcohol dehydrogenase (ethanol) (EC 1.1.1.1, 1.1.1.71), encoded by k141_107_66 or k141_226_5 or k141_444_23 or k141_50_21.

Subsystem: Pyruvate metabolism